Pathway: Degradation of aromatic compounds - Streptomyces ficellus
KEGG pathway sfic01220
Organism: Streptomyces ficellus (Prokaryotes > Bacteria > Actinomycetota > Streptomyces)
Genes are placed on KEGG's reference pathway by orthology. The organism may not use every step.
Class: Pathway map

Microorganisms are known to be capable of degrading diverse chemical substances including man-made chemicals in the environment that are mostly aromatic compounds. This diagram illustrates combination patterns of reaction modules for biodegradation of aromatic compounds, consisting of three main types of ring dihydroxylation modules, followed by meta- or ortho-cleavage modules, together with an optional preprocessing module for converting methyl group to carboxyl group on the aromatic ring.

[Reactions]
  trans-Cinnamate => cis-3-(3-Carboxyethenyl)-3,5-cyclohexadiene-1,2-diol. trans-Cinnamate + Oxygen + NADH + H+ <=> cis-3-(3-Carboxyethenyl)-3,5-cyclohexadiene-1,2-diol + NAD+ (R06783, EC 1.14.12.19). Catalysed by 3-phenylpropionate/trans-cinnamate dioxygenase ferredoxin reductase component: EIZ62_04010, EIZ62_22830, EIZ62_24585; 3-phenylpropionate/trans-cinnamate dioxygenase ferredoxin component: EIZ62_25570.
  4-Methylbenzyl alcohol => p-Tolualdehyde. 4-Methylbenzyl alcohol + NAD+ <=> p-Tolualdehyde + NADH + H+ (R05282, EC 1.1.1.90). Catalysed by aryl-alcohol dehydrogenase: EIZ62_30685.
  2-Methylbenzyl alcohol => 2-Methylbenzaldehyde. 2-Methylbenzyl alcohol + NAD+ <=> 2-Methylbenzaldehyde + NADH + H+ (R05348, EC 1.1.1.90). Catalysed by aryl-alcohol dehydrogenase: EIZ62_30685.
  3-Methylbenzyl alcohol => 3-Methylbenzaldehyde. 3-Methylbenzyl alcohol + NAD+ <=> 3-Methylbenzaldehyde + NADH + H+ (R05347, EC 1.1.1.90). Catalysed by aryl-alcohol dehydrogenase: EIZ62_30685.
  5-Carboxymethyl-2-hydroxymuconate <=> 5-Carboxy-2-oxohept-3-enedioate (R04379, EC 5.3.3.10). Catalysed by 5-carboxymethyl-2-hydroxymuconate isomerase: EIZ62_23970.
  2-Oxo-2,3-dihydrofuran-5-acetate => 3-Oxoadipate. 2-Oxo-2,3-dihydrofuran-5-acetate + H2O <=> 3-Oxoadipate (R02991, EC 3.1.1.24). Catalysed by 3-oxoadipate enol-lactonase: EIZ62_01960; 3-oxoadipate enol-lactonase / 4-carboxymuconolactone decarboxylase: pcaC (EIZ62_05705).
  Benzyl alcohol => Benzaldehyde. Benzyl alcohol + NAD+ <=> Benzaldehyde + NADH + H+ (R01763, EC 1.1.1.90). Catalysed by aryl-alcohol dehydrogenase: EIZ62_30685.
  2-Carboxy-2,5-dihydro-5-oxofuran-2-acetate => 2-Oxo-2,3-dihydrofuran-5-acetate. 2-Carboxy-2,5-dihydro-5-oxofuran-2-acetate <=> 2-Oxo-2,3-dihydrofuran-5-acetate + CO2 (R03470, EC 4.1.1.44). Catalysed by 3-oxoadipate enol-lactonase / 4-carboxymuconolactone decarboxylase: pcaC.
  Phenol => 4-Hydroxybenzoate. 4-Hydroxybenzoate <=> Phenol + CO2 (R01238, EC 4.1.1.61). Catalysed by flavin prenyltransferase: EIZ62_13660.
  Adipate semialdehyde => Adipate. Adipate semialdehyde + NADP+ + H2O <=> Adipate + NADPH + H+ (R05099, EC 1.2.1.4). Catalysed by NADP-dependent aldehyde dehydrogenase: EIZ62_25730.
  4-Hydroxyphenylacetate => 3,4-Dihydroxyphenylacetate. 4-Hydroxyphenylacetate + Oxygen + NADH + H+ <=> 3,4-Dihydroxyphenylacetate + NAD+ + H2O (R02698, EC 1.14.14.9). Catalysed by 4-hydroxyphenylacetate 3-monooxygenase: EIZ62_09270.
  Phenylpropanoate => cis-3-(Carboxy-ethyl)-3,5-cyclo-hexadiene-1,2-diol. Phenylpropanoate + Oxygen + NADH + H+ <=> cis-3-(Carboxy-ethyl)-3,5-cyclo-hexadiene-1,2-diol + NAD+ (R06782, EC 1.14.12.19). Catalysed by 3-phenylpropionate/trans-cinnamate dioxygenase ferredoxin reductase component: EIZ62_04010, EIZ62_22830, EIZ62_24585; 3-phenylpropionate/trans-cinnamate dioxygenase ferredoxin component: EIZ62_25570.
  1-Hydroxymethylnaphthalene => 1-Naphthaldehyde. 1-Hydroxymethylnaphthalene + NAD+ <=> 1-Naphthaldehyde + NADH + H+ (R06917, EC 1.1.1.1). Catalysed by S-(hydroxymethyl)glutathione dehydrogenase / alcohol dehydrogenase: EIZ62_23540, EIZ62_26655.
  (2-Naphthyl)methanol => 2-Naphthaldehyde. (2-Naphthyl)methanol + NAD+ <=> 2-Naphthaldehyde + NADH + H+ (R06927, EC 1.1.1.1). Catalysed by S-(hydroxymethyl)glutathione dehydrogenase / alcohol dehydrogenase: EIZ62_23540, EIZ62_26655.
